Aromatic Compounds Degradation, Nicotinic acid pathway in an organism or community that the file does not name
Subsystem of SRR9219865.asm1 (Gibbons-Lab/2021_microbiome_course_data), a genome-scale metabolic model of an organism or community that the file does not name. It holds 6 reactions and 2 genes.
The model file names no subsystems; reactions are grouped by the subsystem or pathway that their identifiers have in BiGG, VMH, KEGG or MetaCyc, so a group may be only a fragment of its pathway.

1. Nicotinic acid 6 Hydroxylase
   Nicotinate + 0.5 O2 → 6-Hydroxynicotinate  (cytosol)
   Genes: k141_1403_7

2. 6 hydroxynicotinic acid monooxygenase, EC 1.14.13.114
   6-Hydroxynicotinate + 2 H+ + Nicotinamide adenine dinucleotide - reduced + O2 → CO2 + 2,5-Dihydroxypyridine + H2O + Nicotinamide adenine dinucleotide  (cytosol)
   Genes: k141_1169_2

3. 2 5 dihydroxypyridine dioxygenase, EC 1.13.11.9
   2,5-Dihydroxypyridine + O2 → H+ + N-Formyl maleamic acid  (cytosol)

4. N Formyl maleate deformylase, EC 3.5.1.106
   H2O + N-Formyl maleamic acid → Formate + H+ + Maleamate  (cytosol)

5. Pyrazinamidase, EC 3.5.1.107
   H2O + Maleamate → Maleate + Ammonium  (cytosol)

6. Maleate cis trans isomerase, EC 5.2.1.1
   Maleate ⇌ Fumarate  (cytosol)